Organism: Mus musculus
Category: Metabolite Pathway / Metabolic

Description
A triglyceride (TG, triacylglycerol, TAG, or triacylglyceride) is an ester derived from glycerol and three fatty acids. Triglycerides are the main constituents of body fat in humans and other animals, as well as vegetable fat. They are also present in the blood to enable the bidirectional transference of adipose fat and blood glucose from the liver, and are a major component of human skin oils (Wikipedia). De novo biosynthesis of triglycerides is also known as the phosphatidic acid pathway, and it is mainly associated with the liver and adipose tissue. All membrane-localized enzymes are coloured dark green in the image. First, dihydroxyacetone phosphate (or glycerone phosphate) from glycolysis is used by the cytosolic enzyme glycerol-3-phosphate dehydrogenase [NAD(+)] to synthesize sn-glycerol 3-phosphate. Second, the mitochondrial outer membrane enzyme glycerol-3-phosphate acyltransferase esterifies an acyl-group to the sn-1 position of sn-glycerol 3-phosphate to form 1-acyl-sn-glycerol 3-phosphate (lysophosphatidic acid or LPA). The next three steps are localized to the endoplasmic reticulum membrane. The enzyme 1-acyl-sn-glycerol-3-phosphate acyltransferase converts LPA into phosphatidic acid (1,2-diacyl-sn-glycerol 3-phosphate) by esterifying an acyl-group to the sn-2 position of the glycerol backbone. Next, magnesium-dependent phosphatidate phosphatase catalyzes the conversion of phosphatidic acid into diacylglycerol. Last, the enzyme diacylglycerol O-acyltransferase synthesizes triacylglycerol from diacylglycerol and a fatty acyl-CoA.

Steps
1. NADH + Dihydroxyacetone phosphate + Hydrogen Ion => NAD + Glycerol 3-phosphate; catalyst: Glycerol-3-phosphate dehydrogenase [NAD(+)], cytoplasmic (Gpd1)
2. Arachidonyl-CoA + Glycerol 3-phosphate => Coenzyme A + LPA(20:4(5Z,8Z,11Z,14Z)/0:0); catalyst: Glycerol-3-phosphate acyltransferase 1, mitochondrial (Gpam)
3. Transport: LPA(20:4(5Z,8Z,11Z,14Z)/0:0) [Mitochondrial Outer Membrane] => LPA(20:4(5Z,8Z,11Z,14Z)/0:0) [Endoplasmic Reticulum Membrane]
4. LPA(20:4(5Z,8Z,11Z,14Z)/0:0) + Eicosatetraenoyl-CoA => Coenzyme A + PA(20:4(5Z,8Z,11Z,14Z)/20:4(8Z,11Z,14Z,17Z)); catalyst: 1-acyl-sn-glycerol-3-phosphate acyltransferase beta (Agpat2)
5. Water + PA(20:4(5Z,8Z,11Z,14Z)/20:4(8Z,11Z,14Z,17Z)) => DG(20:4(5Z,8Z,11Z,14Z)/20:4(8Z,11Z,14Z,17Z)/0:0) + Phosphate; catalyst: Phosphatidate phosphatase LPIN1 (Lpin1)
6. Tetracosanoyl-CoA + DG(20:4(5Z,8Z,11Z,14Z)/20:4(8Z,11Z,14Z,17Z)/0:0) => Coenzyme A + TG(20:4(5Z,8Z,11Z,14Z)/20:4(8Z,11Z,14Z,17Z)/24:0); catalyst: Diacylglycerol O-acyltransferase 1 (Dgat1)

Linked pathways
Glycolysis via Dihydroxyacetone phosphate

Proteins
Diacylglycerol O-acyltransferase 1 (Dgat1, Q9Z2A7); Glycerol-3-phosphate acyltransferase 1, mitochondrial (Gpam, Q61586); Phosphatidate phosphatase LPIN1 (Lpin1, Q91ZP3); 1-acyl-sn-glycerol-3-phosphate acyltransferase beta (Agpat2, Q8K3K7); Glycerol-3-phosphate dehydrogenase [NAD(+)], cytoplasmic (Gpd1, P13707)

Metabolites
Arachidonyl-CoA; Coenzyme A; DG(20:4(5Z,8Z,11Z,14Z)/20:4(8Z,11Z,14Z,17Z)/0:0); Dihydroxyacetone phosphate; Eicosatetraenoyl-CoA; Glycerol 3-phosphate; Hydrogen Ion; LPA(20:4(5Z,8Z,11Z,14Z)/0:0); NAD; NADH; PA(20:4(5Z,8Z,11Z,14Z)/20:4(8Z,11Z,14Z,17Z)); Phosphate; TG(20:4(5Z,8Z,11Z,14Z)/20:4(8Z,11Z,14Z,17Z)/24:0); Tetracosanoyl-CoA; Water

References
PMID 8944226, PMID 3027100, PMID 3755721, PMID 3015943, PMID 11792863, PMID 11138012, PMID 16141072

Pathway: De Novo Triacylglycerol Biosynthesis TG(20:4(5Z,8Z,11Z,14Z)/20:4(8Z,11Z,14Z,17Z)/24:0) (SMP0068061, PW069071)